Pathway: Metabolic pathways - Picosynechococcus sp. PCC 11901 (part 1 of 3)
KEGG pathway pip01100
Organism: Picosynechococcus sp. PCC 11901 (Prokaryotes > Bacteria > Cyanobacteriota > Picosynechococcus)
Genes are placed on KEGG's reference pathway by orthology. The organism may not use every step.
Only part of this genome's gene assignments is listed here.
Class: Pathway map

[Fatty acid biosynthesis, elongation (module M00083, complete in this genome)]
1. Acetyl-[acyl-carrier protein] + Malonyl-[acyl-carrier protein] <=> Acetoacetyl-[acp]. Reaction R04355.
2. Acetoacetyl-[acp] <=> (3R)-3-Hydroxybutanoyl-[acyl-carrier protein]. (3R)-3-Hydroxybutanoyl-[acyl-carrier protein] + NADP+ <=> Acetoacetyl-[acp] + NADPH + H+ (R04533, EC 1.1.1.100). Catalysed by 3-oxoacyl-[acyl-carrier protein] reductase: fabG (FEK30_01395).
3. (3R)-3-Hydroxybutanoyl-[acyl-carrier protein] <=> But-2-enoyl-[acyl-carrier protein]. (3R)-3-Hydroxybutanoyl-[acyl-carrier protein] <=> But-2-enoyl-[acyl-carrier protein] + H2O (R04428, EC 4.2.1.59). Catalysed by 3-hydroxyacyl-[acyl-carrier-protein] dehydratase: fabZ (FEK30_04400).
4. But-2-enoyl-[acyl-carrier protein] <=> Butyryl-[acp]. Butyryl-[acp] + NAD+ <=> But-2-enoyl-[acyl-carrier protein] + NADH + H+ (R04429, EC 1.3.1.9). Catalysed by enoyl-[acyl-carrier protein] reductase I: fabI (FEK30_12730). Alternatively: Butyryl-[acp] + NADP+ <=> But-2-enoyl-[acyl-carrier protein] + NADPH + H+ (R04430, EC 1.3.1.10). Catalysed by enoyl-[acyl-carrier protein] reductase I: fabI.
5. Butyryl-[acp] + Malonyl-[acyl-carrier protein] <=> 3-Oxohexanoyl-[acp]. Reaction R04952.
6. 3-Oxohexanoyl-[acp] <=> (3R)-3-Hydroxyhexanoyl-[acyl-carrier protein]. (3R)-3-Hydroxyhexanoyl-[acyl-carrier protein] + NADP+ <=> 3-Oxohexanoyl-[acp] + NADPH + H+ (R04953, EC 1.1.1.100). Catalysed by 3-oxoacyl-[acyl-carrier protein] reductase: fabG.
7. (3R)-3-Hydroxyhexanoyl-[acyl-carrier protein] <=> trans-Hex-2-enoyl-[acp]. (3R)-3-Hydroxyhexanoyl-[acyl-carrier protein] <=> trans-Hex-2-enoyl-[acp] + H2O (R04954, EC 4.2.1.59). Catalysed by 3-hydroxyacyl-[acyl-carrier-protein] dehydratase: fabZ.
8. trans-Hex-2-enoyl-[acp] <=> Hexanoyl-[acp]. Hexanoyl-[acp] + NAD+ <=> trans-Hex-2-enoyl-[acp] + NADH + H+ (R04955, EC 1.3.1.9). Catalysed by enoyl-[acyl-carrier protein] reductase I: fabI. Alternatively: Hexanoyl-[acp] + NADP+ <=> trans-Hex-2-enoyl-[acp] + NADPH + H+ (R04956, EC 1.3.1.10). Catalysed by enoyl-[acyl-carrier protein] reductase I: fabI.
9. Hexanoyl-[acp] + Malonyl-[acyl-carrier protein] <=> 3-Oxooctanoyl-[acp]. Reaction R04957.
10. 3-Oxooctanoyl-[acp] <=> (3R)-3-Hydroxyoctanoyl-[acyl-carrier protein]. (3R)-3-Hydroxyoctanoyl-[acyl-carrier protein] + NADP+ <=> 3-Oxooctanoyl-[acp] + NADPH + H+ (R04536, EC 1.1.1.100). Catalysed by 3-oxoacyl-[acyl-carrier protein] reductase: fabG.
11. (3R)-3-Hydroxyoctanoyl-[acyl-carrier protein] <=> trans-Oct-2-enoyl-[acp]. (3R)-3-Hydroxyoctanoyl-[acyl-carrier protein] <=> trans-Oct-2-enoyl-[acp] + H2O (R04537, EC 4.2.1.59). Catalysed by 3-hydroxyacyl-[acyl-carrier-protein] dehydratase: fabZ.
12. trans-Oct-2-enoyl-[acp] <=> Octanoyl-[acp]. Octanoyl-[acp] + NAD+ <=> trans-Oct-2-enoyl-[acp] + NADH + H+ (R04958, EC 1.3.1.9). Catalysed by enoyl-[acyl-carrier protein] reductase I: fabI. Alternatively: Octanoyl-[acp] + NADP+ <=> trans-Oct-2-enoyl-[acp] + NADPH + H+ (R04959, EC 1.3.1.10). Catalysed by enoyl-[acyl-carrier protein] reductase I: fabI.
13. Octanoyl-[acp] + Malonyl-[acyl-carrier protein] <=> 3-Oxodecanoyl-[acp]. Reaction R04960.
14. 3-Oxodecanoyl-[acp] <=> (3R)-3-Hydroxydecanoyl-[acyl-carrier protein]. (3R)-3-Hydroxydecanoyl-[acyl-carrier protein] + NADP+ <=> 3-Oxodecanoyl-[acp] + NADPH (R04534, EC 1.1.1.100). Catalysed by 3-oxoacyl-[acyl-carrier protein] reductase: fabG.
15. (3R)-3-Hydroxydecanoyl-[acyl-carrier protein] <=> trans-Dec-2-enoyl-[acp]. (3R)-3-Hydroxydecanoyl-[acyl-carrier protein] <=> trans-Dec-2-enoyl-[acp] + H2O (R04535, EC 4.2.1.59). Catalysed by 3-hydroxyacyl-[acyl-carrier-protein] dehydratase: fabZ.
16. trans-Dec-2-enoyl-[acp] <=> Decanoyl-[acp]. Decanoyl-[acp] + NAD+ <=> trans-Dec-2-enoyl-[acp] + NADH + H+ (R04961, EC 1.3.1.9). Catalysed by enoyl-[acyl-carrier protein] reductase I: fabI. Alternatively: Decanoyl-[acp] + NADP+ <=> trans-Dec-2-enoyl-[acp] + NADPH + H+ (R04962, EC 1.3.1.10). Catalysed by enoyl-[acyl-carrier protein] reductase I: fabI.
17. Decanoyl-[acp] + Malonyl-[acyl-carrier protein] <=> 3-Oxododecanoyl-[acp]. Reaction R04963.
18. 3-Oxododecanoyl-[acp] <=> (3R)-3-Hydroxydodecanoyl-[acyl-carrier protein]. (3R)-3-Hydroxydodecanoyl-[acyl-carrier protein] + NADP+ <=> 3-Oxododecanoyl-[acp] + NADPH + H+ (R04964, EC 1.1.1.100). Catalysed by 3-oxoacyl-[acyl-carrier protein] reductase: fabG.
19. (3R)-3-Hydroxydodecanoyl-[acyl-carrier protein] <=> trans-Dodec-2-enoyl-[acp]. (3R)-3-Hydroxydodecanoyl-[acyl-carrier protein] <=> trans-Dodec-2-enoyl-[acp] + H2O (R04965, EC 4.2.1.59). Catalysed by 3-hydroxyacyl-[acyl-carrier-protein] dehydratase: fabZ.
20. trans-Dodec-2-enoyl-[acp] <=> Dodecanoyl-[acyl-carrier protein]. Dodecanoyl-[acyl-carrier protein] + NAD+ <=> trans-Dodec-2-enoyl-[acp] + NADH + H+ (R04724, EC 1.3.1.9). Catalysed by enoyl-[acyl-carrier protein] reductase I: fabI. Alternatively: Dodecanoyl-[acyl-carrier protein] + NADP+ <=> trans-Dodec-2-enoyl-[acp] + NADPH + H+ (R04725, EC 1.3.1.10). Catalysed by enoyl-[acyl-carrier protein] reductase I: fabI.
21. Dodecanoyl-[acyl-carrier protein] + Malonyl-[acyl-carrier protein] <=> 3-Oxotetradecanoyl-[acp]. Reaction R04726.
22. 3-Oxotetradecanoyl-[acp] <=> (3R)-3-Hydroxytetradecanoyl-[acyl-carrier protein]. (3R)-3-Hydroxytetradecanoyl-[acyl-carrier protein] + NADP+ <=> 3-Oxotetradecanoyl-[acp] + NADPH + H+ (R04566, EC 1.1.1.100). Catalysed by 3-oxoacyl-[acyl-carrier protein] reductase: fabG.
23. (3R)-3-Hydroxytetradecanoyl-[acyl-carrier protein] <=> trans-Tetradec-2-enoyl-[acp]. (3R)-3-Hydroxytetradecanoyl-[acyl-carrier protein] <=> trans-Tetradec-2-enoyl-[acp] + H2O (R04568, EC 4.2.1.59). Catalysed by 3-hydroxyacyl-[acyl-carrier-protein] dehydratase: fabZ.
24. trans-Tetradec-2-enoyl-[acp] <=> Tetradecanoyl-[acp]. Tetradecanoyl-[acp] + NAD+ <=> trans-Tetradec-2-enoyl-[acp] + NADH + H+ (R04966, EC 1.3.1.9). Catalysed by enoyl-[acyl-carrier protein] reductase I: fabI. Alternatively: Tetradecanoyl-[acp] + NADP+ <=> trans-Tetradec-2-enoyl-[acp] + NADPH + H+ (R04967, EC 1.3.1.10). Catalysed by enoyl-[acyl-carrier protein] reductase I: fabI.
25. Tetradecanoyl-[acp] + Malonyl-[acyl-carrier protein] <=> 3-Oxohexadecanoyl-[acp]. Reaction R04968.
26. 3-Oxohexadecanoyl-[acp] <=> (3R)-3-Hydroxypalmitoyl-[acyl-carrier protein]. (3R)-3-Hydroxypalmitoyl-[acyl-carrier protein] + NADP+ <=> 3-Oxohexadecanoyl-[acp] + NADPH + H+ (R04543, EC 1.1.1.100). Catalysed by 3-oxoacyl-[acyl-carrier protein] reductase: fabG.
27. (3R)-3-Hydroxypalmitoyl-[acyl-carrier protein] <=> trans-Hexadec-2-enoyl-[acp]. (3R)-3-Hydroxypalmitoyl-[acyl-carrier protein] <=> trans-Hexadec-2-enoyl-[acp] + H2O (R04544, EC 4.2.1.59). Catalysed by 3-hydroxyacyl-[acyl-carrier-protein] dehydratase: fabZ.
28. trans-Hexadec-2-enoyl-[acp] <=> Hexadecanoyl-[acp]. Hexadecanoyl-[acp] + NAD+ <=> trans-Hexadec-2-enoyl-[acp] + NADH + H+ (R04969, EC 1.3.1.9). Catalysed by enoyl-[acyl-carrier protein] reductase I: fabI. Alternatively: Hexadecanoyl-[acp] + NADP+ <=> trans-Hexadec-2-enoyl-[acp] + NADPH + H+ (R04970, EC 1.3.1.10). Catalysed by enoyl-[acyl-carrier protein] reductase I: fabI.

[Valine/isoleucine biosynthesis, pyruvate => valine / 2-oxobutanoate => isoleucine (module M00019, complete in this genome)]
1. Pyruvate <=> (S)-2-Acetolactate. (S)-2-Acetolactate + CO2 <=> 2 Pyruvate (R00226, EC 2.2.1.6). Catalysed by acetolactate synthase I/II/III large subunit: FEK30_03505; acetolactate synthase I/III small subunit: ilvN (FEK30_03180).
2. (S)-2-Acetolactate <=> 3-Hydroxy-3-methyl-2-oxobutanoic acid (R05071, EC 1.1.1.86). Catalysed by ketol-acid reductoisomerase: ilvC (FEK30_10570).
3. 3-Hydroxy-3-methyl-2-oxobutanoic acid => (R)-2,3-Dihydroxy-3-methylbutanoate. (R)-2,3-Dihydroxy-3-methylbutanoate + NADP+ <=> 3-Hydroxy-3-methyl-2-oxobutanoic acid + NADPH + H+ (R04440, EC 1.1.1.86). Catalysed by ketol-acid reductoisomerase: ilvC.
Alternative to steps 2-3: (S)-2-Acetolactate => (R)-2,3-Dihydroxy-3-methylbutanoate. (R)-2,3-Dihydroxy-3-methylbutanoate + NADP+ <=> (S)-2-Acetolactate + NADPH + H+ (R04439, EC 1.1.1.86). Catalysed by ketol-acid reductoisomerase: ilvC.
4. (R)-2,3-Dihydroxy-3-methylbutanoate <=> 3-Methyl-2-oxobutanoic acid. (R)-2,3-Dihydroxy-3-methylbutanoate <=> 3-Methyl-2-oxobutanoic acid + H2O (R04441, EC 4.2.1.9). Catalysed by dihydroxy-acid dehydratase: ilvD (FEK30_07365).
5. 3-Methyl-2-oxobutanoic acid <=> L-Valine. L-Valine + 2-Oxoglutarate <=> 3-Methyl-2-oxobutanoic acid + L-Glutamate (R01214, EC 2.6.1.42). Catalysed by branched-chain amino acid aminotransferase: FEK30_13760.
6. New starting compound: 2-Oxobutanoate <=> (S)-2-Aceto-2-hydroxybutanoate. Pyruvate + 2-Oxobutanoate <=> (S)-2-Aceto-2-hydroxybutanoate + CO2 (R08648, EC 2.2.1.6). Catalysed by acetolactate synthase I/II/III large subunit: FEK30_03505; acetolactate synthase I/III small subunit: ilvN.
7. (S)-2-Aceto-2-hydroxybutanoate <=> (R)-3-Hydroxy-3-methyl-2-oxopentanoate (R05069, EC 1.1.1.86). Catalysed by ketol-acid reductoisomerase: ilvC.
8. (R)-3-Hydroxy-3-methyl-2-oxopentanoate => (R)-2,3-Dihydroxy-3-methylpentanoate. (R)-2,3-Dihydroxy-3-methylpentanoate + NADP+ <=> (R)-3-Hydroxy-3-methyl-2-oxopentanoate + NADPH + H+ (R05068, EC 1.1.1.86). Catalysed by ketol-acid reductoisomerase: ilvC.
9. (R)-2,3-Dihydroxy-3-methylpentanoate <=> (S)-3-Methyl-2-oxopentanoic acid. (R)-2,3-Dihydroxy-3-methylpentanoate <=> (S)-3-Methyl-2-oxopentanoic acid + H2O (R05070, EC 4.2.1.9). Catalysed by dihydroxy-acid dehydratase: ilvD.
10. (S)-3-Methyl-2-oxopentanoic acid <=> L-Isoleucine. L-Isoleucine + 2-Oxoglutarate <=> (S)-3-Methyl-2-oxopentanoic acid + L-Glutamate (R02199, EC 2.6.1.42). Catalysed by branched-chain amino acid aminotransferase: FEK30_13760.

[De novo purine biosynthesis, PRPP + glutamine => IMP (module M00048, complete in this genome)]
1. 5-Phospho-alpha-D-ribose 1-diphosphate + L-Glutamine <=> 5-Phosphoribosylamine. Reaction R01072.
2. 5-Phosphoribosylamine <=> 5'-Phosphoribosylglycinamide. ATP + 5-Phosphoribosylamine + Glycine <=> ADP + Orthophosphate + 5'-Phosphoribosylglycinamide (R04144, EC 6.3.4.13). Catalysed by phosphoribosylamine---glycine ligase: purD (FEK30_11230).
3. 5'-Phosphoribosylglycinamide <=> 5'-Phosphoribosyl-N-formylglycinamide. Formate + ATP + 5'-Phosphoribosylglycinamide <=> ADP + Orthophosphate + 5'-Phosphoribosyl-N-formylglycinamide (R06974, EC 6.3.1.21). Catalysed by phosphoribosylglycinamide formyltransferase 2: purT (FEK30_14435).
4. 5'-Phosphoribosyl-N-formylglycinamide <=> 2-(Formamido)-N1-(5'-phosphoribosyl)acetamidine. ATP + 5'-Phosphoribosyl-N-formylglycinamide + L-Glutamine + H2O <=> ADP + Orthophosphate + 2-(Formamido)-N1-(5'-phosphoribosyl)acetamidine + L-Glutamate (R04463, EC 6.3.5.3). Catalysed by phosphoribosylformylglycinamidine synthase subunit PurS: purS (FEK30_12030); phosphoribosylformylglycinamidine synthase subunit PurQ / glutaminase: purQ (FEK30_12025); phosphoribosylformylglycinamidine synthase subunit PurL: purL (FEK30_12680).
5. 2-(Formamido)-N1-(5'-phosphoribosyl)acetamidine <=> Aminoimidazole ribotide. ATP + 2-(Formamido)-N1-(5'-phosphoribosyl)acetamidine <=> ADP + Orthophosphate + Aminoimidazole ribotide (R04208, EC 6.3.3.1). Catalysed by phosphoribosylformylglycinamidine cyclo-ligase: FEK30_05800.
6. Aminoimidazole ribotide <=> 5-Carboxyamino-1-(5-phospho-D-ribosyl)imidazole. Reaction R07404.
7. 5-Carboxyamino-1-(5-phospho-D-ribosyl)imidazole <=> 1-(5-Phospho-D-ribosyl)-5-amino-4-imidazolecarboxylate (R07405, EC 5.4.99.18). Catalysed by 5-(carboxyamino)imidazole ribonucleotide mutase: purE (FEK30_03785).
8. 1-(5-Phospho-D-ribosyl)-5-amino-4-imidazolecarboxylate <=> 1-(5'-Phosphoribosyl)-5-amino-4-(N-succinocarboxamide)-imidazole. Reaction R04591.
9. 1-(5'-Phosphoribosyl)-5-amino-4-(N-succinocarboxamide)-imidazole <=> 1-(5'-Phosphoribosyl)-5-amino-4-imidazolecarboxamide. Reaction R04559.
10. 1-(5'-Phosphoribosyl)-5-amino-4-imidazolecarboxamide <=> 1-(5'-Phosphoribosyl)-5-formamido-4-imidazolecarboxamide. 10-Formyltetrahydrofolate + 1-(5'-Phosphoribosyl)-5-amino-4-imidazolecarboxamide <=> Tetrahydrofolate + 1-(5'-Phosphoribosyl)-5-formamido-4-imidazolecarboxamide (R04560, EC 2.1.2.3). Catalysed by phosphoribosylaminoimidazolecarboxamide formyltransferase / IMP cyclohydrolase: purH (FEK30_12810).
11. 1-(5'-Phosphoribosyl)-5-formamido-4-imidazolecarboxamide <=> IMP. IMP + H2O <=> 1-(5'-Phosphoribosyl)-5-formamido-4-imidazolecarboxamide (R01127, EC 3.5.4.10). Catalysed by phosphoribosylaminoimidazolecarboxamide formyltransferase / IMP cyclohydrolase: purH.

[Glycolysis (Embden-Meyerhof pathway), glucose => pyruvate (module M00001, complete in this genome)]
1. alpha-D-Glucose <=> alpha-D-Glucose 6-phosphate. ATP + alpha-D-Glucose <=> ADP + alpha-D-Glucose 6-phosphate (R01786, EC 2.7.1.2). Catalysed by glucokinase: FEK30_01755.
2. alpha-D-Glucose 6-phosphate <=> D-Fructose 6-phosphate (R13199, EC 5.3.1.9). Catalysed by glucose-6-phosphate isomerase: FEK30_09560.
3. D-Fructose 6-phosphate <=> D-Fructose 1,6-bisphosphate. ATP + D-Fructose 6-phosphate <=> ADP + D-Fructose 1,6-bisphosphate (R00756, EC 2.7.1.11). Catalysed by ATP-dependent phosphofructokinase / diphosphate-dependent phosphofructokinase: FEK30_04855.
4. D-Fructose 1,6-bisphosphate <=> Glycerone phosphate + D-Glyceraldehyde 3-phosphate (R01068, EC 4.1.2.13). Catalysed by fructose-bisphosphate aldolase, class II: fba (FEK30_10960); fructose-bisphosphate aldolase, class I: FEK30_04070.
5. Glycerone phosphate <=> D-Glyceraldehyde 3-phosphate. Reaction R01015.
6. D-Glyceraldehyde 3-phosphate <=> 3-Phospho-D-glyceroyl phosphate. D-Glyceraldehyde 3-phosphate + Orthophosphate + NAD+ <=> 3-Phospho-D-glyceroyl phosphate + NADH + H+ (R01061, EC 1.2.1.12). Catalysed by glyceraldehyde 3-phosphate dehydrogenase (phosphorylating): gap (FEK30_03150).
7. 3-Phospho-D-glyceroyl phosphate <=> 3-Phospho-D-glycerate. ATP + 3-Phospho-D-glycerate <=> ADP + 3-Phospho-D-glyceroyl phosphate (R01512, EC 2.7.2.3). Catalysed by phosphoglycerate kinase: FEK30_12225.
8. 3-Phospho-D-glycerate <=> 2-Phospho-D-glycerate. Reaction R01518.
9. 2-Phospho-D-glycerate <=> Phosphoenolpyruvate. Reaction R00658.
10. Phosphoenolpyruvate <=> Pyruvate. ATP + Pyruvate <=> ADP + Phosphoenolpyruvate (R00200, EC 2.7.1.40). Catalysed by pyruvate kinase: pyk (FEK30_12635).

[Heme biosynthesis, plants and bacteria, glutamate => heme (module M00121, complete in this genome)]
1. L-Glutamate <=> L-Glutamyl-tRNA(Glu). Reaction R05578.
2. L-Glutamyl-tRNA(Glu) <=> (S)-4-Amino-5-oxopentanoate. Reaction R04109.
3. (S)-4-Amino-5-oxopentanoate <=> 5-Aminolevulinate. 5-Aminolevulinate <=> (S)-4-Amino-5-oxopentanoate (R02272, EC 5.4.3.8). Catalysed by glutamate-1-semialdehyde 2,1-aminomutase: hemL (FEK30_15260).
4. 5-Aminolevulinate <=> Porphobilinogen. 2 5-Aminolevulinate <=> Porphobilinogen + 2 H2O (R00036, EC 4.2.1.24). Catalysed by porphobilinogen synthase: hemB (FEK30_13105).
5. Porphobilinogen <=> Hydroxymethylbilane. 4 Porphobilinogen + H2O <=> Hydroxymethylbilane + 4 Ammonia (R00084, EC 2.5.1.61). Catalysed by hydroxymethylbilane synthase: hemC (FEK30_12340).
6. Hydroxymethylbilane <=> Uroporphyrinogen III. Hydroxymethylbilane <=> Uroporphyrinogen III + H2O (R03165, EC 4.2.1.75). Catalysed by uroporphyrinogen III methyltransferase / synthase: cobA (FEK30_10080).
7. Uroporphyrinogen III <=> Coproporphyrinogen III. Reaction R03197.
8. Coproporphyrinogen III <=> Protoporphyrinogen IX. Coproporphyrinogen III + Oxygen <=> Protoporphyrinogen IX + 2 CO2 + 2 H2O (R03220, EC 1.3.3.3). Catalysed by coproporphyrinogen III oxidase: hemF (FEK30_13585). Alternatively: Coproporphyrinogen III + 2 S-Adenosyl-L-methionine <=> Protoporphyrinogen IX + 2 CO2 + 2 L-Methionine + 2 5'-Deoxyadenosine (R06895, EC 1.3.98.3). Catalysed by oxygen-independent coproporphyrinogen III oxidase: hemN (FEK30_14260).
9. Protoporphyrinogen IX <=> Protoporphyrin. Protoporphyrinogen IX + 3 Acceptor <=> Protoporphyrin + 3 Reduced acceptor (R12605, EC 1.3.99.-). Catalysed by protoporphyrinogen IX oxidase: hemJ (FEK30_07305).
10. Protoporphyrin <=> Heme. Reaction R00310.

[PreQ1 biosynthesis, GTP => 7-Aminomethyl-7-deazaguanine (module M00988, complete in this genome)]
1. GTP <=> Formamidopyrimidine nucleoside triphosphate. GTP + H2O <=> Formamidopyrimidine nucleoside triphosphate (R00428, EC 3.5.4.16). Catalysed by GTP cyclohydrolase IA: folE (FEK30_01785), folE (FEK30_16555).
2. Formamidopyrimidine nucleoside triphosphate <=> 2,5-Diaminopyrimidine nucleoside triphosphate. Formamidopyrimidine nucleoside triphosphate + H2O <=> 2,5-Diaminopyrimidine nucleoside triphosphate + Formate (R05046, EC 3.5.4.16). Catalysed by GTP cyclohydrolase IA: folE.
3. 2,5-Diaminopyrimidine nucleoside triphosphate <=> 2,5-Diamino-6-(5'-triphosphoryl-3',4'-trihydroxy-2'-oxopentyl)-amino-4-oxopyrimidine (R05048, EC 3.5.4.16). Catalysed by GTP cyclohydrolase IA: folE.
4. 2,5-Diamino-6-(5'-triphosphoryl-3',4'-trihydroxy-2'-oxopentyl)-amino-4-oxopyrimidine <=> 7,8-Dihydroneopterin 3'-triphosphate. 7,8-Dihydroneopterin 3'-triphosphate + H2O <=> 2,5-Diamino-6-(5'-triphosphoryl-3',4'-trihydroxy-2'-oxopentyl)-amino-4-oxopyrimidine (R04639, EC 3.5.4.16). Catalysed by GTP cyclohydrolase IA: folE.
5. 7,8-Dihydroneopterin 3'-triphosphate <=> 6-Carboxy-5,6,7,8-tetrahydropterin. 7,8-Dihydroneopterin 3'-triphosphate + H2O <=> 6-Carboxy-5,6,7,8-tetrahydropterin + Acetaldehyde + Triphosphate (R09959, EC 4.1.2.50). Catalysed by 6-pyruvoyltetrahydropterin/6-carboxytetrahydropterin synthase: queD (FEK30_06370).
6. 6-Carboxy-5,6,7,8-tetrahydropterin <=> 7-Carboxy-7-carbaguanine. Reaction R10002.
7. 7-Carboxy-7-carbaguanine <=> 7-Cyano-7-carbaguanine. 2 ATP + Ammonia + 7-Carboxy-7-carbaguanine <=> 2 AMP + 2 Diphosphate + 7-Cyano-7-carbaguanine (R09978, EC 6.3.4.20). Catalysed by 7-cyano-7-deazaguanine synthase: queC (FEK30_05470).
8. 7-Cyano-7-carbaguanine <=> 7-Aminomethyl-7-carbaguanine. 7-Aminomethyl-7-carbaguanine + 2 NADP+ <=> 7-Cyano-7-carbaguanine + 2 NADPH + 2 H+ (R07605, EC 1.7.1.13). Catalysed by 7-cyano-7-deazaguanine reductase: queF (FEK30_12115).

[UDP-MurNAc biosynthesis, Fru-6P => UDP-MurNAc (module M00995, complete in this genome)]
1. D-Fructose 6-phosphate <=> D-Glucosamine 6-phosphate. L-Glutamine + D-Fructose 6-phosphate <=> L-Glutamate + D-Glucosamine 6-phosphate (R00768, EC 2.6.1.16). Catalysed by glutamine---fructose-6-phosphate transaminase (isomerizing): glmS (FEK30_09855).
2. D-Glucosamine 6-phosphate <=> alpha-D-Glucosamine 1-phosphate. Reaction R02060.
3. alpha-D-Glucosamine 1-phosphate <=> N-Acetyl-alpha-D-glucosamine 1-phosphate. Acetyl-CoA + alpha-D-Glucosamine 1-phosphate <=> CoA + N-Acetyl-alpha-D-glucosamine 1-phosphate (R05332, EC 2.3.1.157). Catalysed by bifunctional UDP-N-acetylglucosamine pyrophosphorylase / glucosamine-1-phosphate N-acetyltransferase: glmU (FEK30_02840).
4. N-Acetyl-alpha-D-glucosamine 1-phosphate <=> UDP-N-acetyl-alpha-D-glucosamine. UTP + N-Acetyl-alpha-D-glucosamine 1-phosphate <=> Diphosphate + UDP-N-acetyl-alpha-D-glucosamine (R00416, EC 2.7.7.23). Catalysed by bifunctional UDP-N-acetylglucosamine pyrophosphorylase / glucosamine-1-phosphate N-acetyltransferase: glmU.
5. UDP-N-acetyl-alpha-D-glucosamine <=> UDP-N-acetyl-3-(1-carboxyvinyl)-D-glucosamine. Phosphoenolpyruvate + UDP-N-acetyl-alpha-D-glucosamine <=> UDP-N-acetyl-3-(1-carboxyvinyl)-D-glucosamine + Orthophosphate (R00660, EC 2.5.1.7). Catalysed by UDP-N-acetylglucosamine 1-carboxyvinyltransferase: murA (FEK30_08840).
6. UDP-N-acetyl-3-(1-carboxyvinyl)-D-glucosamine <=> UDP-N-acetylmuramate. UDP-N-acetylmuramate + NAD+ <=> UDP-N-acetyl-3-(1-carboxyvinyl)-D-glucosamine + NADH + H+ (R03191, EC 1.3.1.98). Catalysed by UDP-N-acetylmuramate dehydrogenase: murB (FEK30_04570). Alternatively: UDP-N-acetylmuramate + NADP+ <=> UDP-N-acetyl-3-(1-carboxyvinyl)-D-glucosamine + NADPH + H+ (R03192, EC 1.3.1.98). Catalysed by UDP-N-acetylmuramate dehydrogenase: murB.

[Biotin biosynthesis, BioU pathway, pimeloyl-ACP/CoA => biotin (module M00950, complete in this genome)]
1. Pimeloyl-[acyl-carrier protein] <=> 8-Amino-7-oxononanoate. Pimeloyl-[acyl-carrier protein] + L-Alanine <=> 8-Amino-7-oxononanoate + Acyl-carrier protein + CO2 (R10124, EC 2.3.1.47). Catalysed by 8-amino-7-oxononanoate synthase: bioF (FEK30_10595).
2. New starting compound: Pimeloyl-CoA <=> 8-Amino-7-oxononanoate. Pimeloyl-CoA + L-Alanine <=> 8-Amino-7-oxononanoate + CoA + CO2 (R03210, EC 2.3.1.47). Catalysed by 8-amino-7-oxononanoate synthase: bioF.
3. 8-Amino-7-oxononanoate <=> 8-Amino-7-(carboxyamino)nonanoate. 8-Amino-7-oxononanoate + Protein lysine + CO2 <=> 8-Amino-7-(carboxyamino)nonanoate + [Protein]-(S)-2-amino-6-oxohexanoate (R12935, EC 2.6.1.121). Catalysed by 8-amino-7-oxononanoate carboxylating dehydrogenase: FEK30_15310.
4. 8-Amino-7-(carboxyamino)nonanoate <=> Dethiobiotin. 8-Amino-7-(carboxyamino)nonanoate + ATP <=> Dethiobiotin + ADP + Orthophosphate (R12934, EC 6.3.3.3). Catalysed by dethiobiotin synthetase: bioD (FEK30_03295).
5. Dethiobiotin <=> Biotin. Dethiobiotin + Sulfur donor + 2 S-Adenosyl-L-methionine + 2 e- + 2 H+ <=> Biotin + 2 L-Methionine + 2 5'-Deoxyadenosine (R01078, EC 2.8.1.6). Catalysed by biotin synthase: bioB (FEK30_05610).

[Lysine biosynthesis, DAP aminotransferase pathway, aspartate => lysine (module M00527, complete in this genome)]
1. L-Aspartate <=> 4-Phospho-L-aspartate. ATP + L-Aspartate <=> ADP + 4-Phospho-L-aspartate (R00480, EC 2.7.2.4). Catalysed by aspartate kinase: FEK30_10515.
2. 4-Phospho-L-aspartate <=> L-Aspartate 4-semialdehyde. Reaction R02291.
3. L-Aspartate 4-semialdehyde <=> (2S,4S)-4-Hydroxy-2,3,4,5-tetrahydrodipicolinate. L-Aspartate 4-semialdehyde + Pyruvate <=> (2S,4S)-4-Hydroxy-2,3,4,5-tetrahydrodipicolinate + H2O (R10147, EC 4.3.3.7). Catalysed by 4-hydroxy-tetrahydrodipicolinate synthase: dapA (FEK30_10550).
4. (2S,4S)-4-Hydroxy-2,3,4,5-tetrahydrodipicolinate <=> 2,3,4,5-Tetrahydrodipicolinate. Reaction R04198 or R04199.
5. 2,3,4,5-Tetrahydrodipicolinate <=> LL-2,6-Diaminoheptanedioate. LL-2,6-Diaminoheptanedioate + 2-Oxoglutarate <=> 2,3,4,5-Tetrahydrodipicolinate + L-Glutamate + H2O (R07613, EC 2.6.1.83). Catalysed by LL-diaminopimelate aminotransferase: FEK30_10140, FEK30_15180.
6. LL-2,6-Diaminoheptanedioate <=> meso-2,6-Diaminoheptanedioate. Reaction R02735.
7. meso-2,6-Diaminoheptanedioate <=> L-Lysine. meso-2,6-Diaminoheptanedioate <=> L-Lysine + CO2 (R00451, EC 4.1.1.20). Catalysed by diaminopimelate decarboxylase: lysA (FEK30_04540).

[Ornithine biosynthesis, glutamate => ornithine (module M00028, complete in this genome)]
1. L-Glutamate <=> N-Acetyl-L-glutamate. Acetyl-CoA + L-Glutamate <=> CoA + N-Acetyl-L-glutamate (R00259, EC 2.3.1.1). Catalysed by glutamate N-acetyltransferase / amino-acid N-acetyltransferase: argJ (FEK30_09795).
2. N-Acetyl-L-glutamate <=> N-Acetyl-L-glutamate 5-phosphate. ATP + N-Acetyl-L-glutamate <=> ADP + N-Acetyl-L-glutamate 5-phosphate (R02649, EC 2.7.2.8). Catalysed by acetylglutamate kinase: argB (FEK30_02205).
3. N-Acetyl-L-glutamate 5-phosphate <=> N-Acetyl-L-glutamate 5-semialdehyde. N-Acetyl-L-glutamate 5-semialdehyde + Orthophosphate + NADP+ <=> N-Acetyl-L-glutamate 5-phosphate + NADPH + H+ (R03443, EC 1.2.1.38). Catalysed by N-acetyl-gamma-glutamyl-phosphate reductase: FEK30_14780.
4. N-Acetyl-L-glutamate 5-semialdehyde <=> N-Acetylornithine. Reaction R02283.
5. N-Acetylornithine <=> L-Ornithine. N-Acetylornithine + L-Glutamate <=> L-Ornithine + N-Acetyl-L-glutamate (R02282, EC 2.3.1.35). Catalysed by glutamate N-acetyltransferase / amino-acid N-acetyltransferase: argJ.

[Citrate cycle, first carbon oxidation, oxaloacetate => 2-oxoglutarate (module M00010, complete in this genome)]
1. Oxaloacetate + Acetyl-CoA <=> Citrate. Citrate + CoA <=> Acetyl-CoA + H2O + Oxaloacetate (R00351, EC 2.3.3.5). Catalysed by 2-methylcitrate synthase: FEK30_02785.
2. Citrate <=> Isocitrate. Citrate <=> cis-Aconitate + H2O (R01325, EC 4.2.1.3). Catalysed by aconitate hydratase 2 / 2-methylisocitrate dehydratase: acnB (FEK30_12760). Then: Isocitrate <=> cis-Aconitate + H2O (R01900, EC 4.2.1.3). Catalysed by aconitate hydratase 2 / 2-methylisocitrate dehydratase: acnB. Alternatively: Citrate <=> Isocitrate (R01324, EC 4.2.1.3). Catalysed by aconitate hydratase 2 / 2-methylisocitrate dehydratase: acnB.
3. Isocitrate <=> 2-Oxoglutarate. Reaction R01899 then R00268 or R00267 or R00709.

[Glycine cleavage system (module M00621, complete in this genome)]
1. Glycine + Lipoylprotein <=> [Protein]-S8-aminomethyldihydrolipoyllysine + CO2 (R03425, EC 1.4.4.2). Catalysed by glycine cleavage system P protein (glycine dehydrogenase): gcvP (FEK30_12045).
2. [Protein]-S8-aminomethyldihydrolipoyllysine + Tetrahydrofolate <=> Dihydrolipoylprotein + 5,10-Methylenetetrahydrofolate + Ammonia (R04125, EC 2.1.2.10). Catalysed by glycine cleavage system T protein (aminomethyltransferase): gcvT (FEK30_12850).
3. Dihydrolipoylprotein <=> Lipoylprotein. Dihydrolipoylprotein + NAD+ <=> Lipoylprotein + NADH + H+ (R03815, EC 1.8.1.4). Catalysed by dihydrolipoyl dehydrogenase: lpdA (FEK30_09775).
4. From the substrate of step 2: Glycine + Tetrahydrofolate <=> Ammonia + 5,10-Methylenetetrahydrofolate. Glycine + Tetrahydrofolate + NAD+ <=> 5,10-Methylenetetrahydrofolate + Ammonia + CO2 + NADH + H+ (R01221, EC 1.4.1.27). Catalysed by glycine cleavage system P protein (glycine dehydrogenase): gcvP; dihydrolipoyl dehydrogenase: lpdA; glycine cleavage system T protein (aminomethyltransferase): gcvT; glycine cleavage system H protein: gcvH (FEK30_05835).

[Leucine biosynthesis, 2-oxoisovalerate => 2-oxoisocaproate (module M00432, complete in this genome)]
1. 3-Methyl-2-oxobutanoic acid + Acetyl-CoA <=> alpha-Isopropylmalate. alpha-Isopropylmalate + CoA <=> Acetyl-CoA + 3-Methyl-2-oxobutanoic acid + H2O (R01213, EC 2.3.3.13). Catalysed by 2-isopropylmalate synthase: FEK30_10980.
2. alpha-Isopropylmalate => (2R,3S)-3-Isopropylmalate. alpha-Isopropylmalate <=> 2-Isopropylmaleate + H2O (R03968, EC 4.2.1.33). Catalysed by 3-isopropylmalate/(R)-2-methylmalate dehydratase large subunit: leuC (FEK30_10965); 3-isopropylmalate/(R)-2-methylmalate dehydratase small subunit: leuD (FEK30_06365). Then: (2R,3S)-3-Isopropylmalate <=> 2-Isopropylmaleate + H2O (R04001, EC 4.2.1.33). Catalysed by 3-isopropylmalate/(R)-2-methylmalate dehydratase large subunit: leuC; 3-isopropylmalate/(R)-2-methylmalate dehydratase small subunit: leuD.
3. (2R,3S)-3-Isopropylmalate <=> 4-Methyl-2-oxopentanoate. (2R,3S)-3-Isopropylmalate + NAD+ <=> (2S)-2-Isopropyl-3-oxosuccinate + NADH + H+ (R04426, EC 1.1.1.85). Catalysed by 3-isopropylmalate dehydrogenase: leuB (FEK30_01325). Then: 4-Methyl-2-oxopentanoate + CO2 <=> (2S)-2-Isopropyl-3-oxosuccinate (R01652). Non-enzymatic.

[Pyruvate oxidation, pyruvate => acetyl-CoA (module M00307, complete in this genome)]
1. Pyruvate + Thiamin diphosphate => 2-(alpha-Hydroxyethyl)thiamine diphosphate. Pyruvate + Thiamin diphosphate <=> 2-(alpha-Hydroxyethyl)thiamine diphosphate + CO2 (R00014, EC 1.2.4.1, 2.2.1.6). Catalysed by pyruvate dehydrogenase E1 component subunit alpha: pdhA (FEK30_05845); pyruvate dehydrogenase E1 component subunit beta: FEK30_07380; acetolactate synthase I/II/III large subunit: FEK30_03505; acetolactate synthase I/III small subunit: ilvN.
2. 2-(alpha-Hydroxyethyl)thiamine diphosphate + Enzyme N6-(lipoyl)lysine <=> [Dihydrolipoyllysine-residue acetyltransferase] S-acetyldihydrolipoyllysine + Thiamin diphosphate (R03270, EC 1.2.4.1). Catalysed by pyruvate dehydrogenase E1 component subunit alpha: pdhA; pyruvate dehydrogenase E1 component subunit beta: FEK30_07380.
3. [Dihydrolipoyllysine-residue acetyltransferase] S-acetyldihydrolipoyllysine => Acetyl-CoA + Enzyme N6-(dihydrolipoyl)lysine. Reaction R02569.
Alternative to steps 1-3: Pyruvate <=> Acetyl-CoA. Pyruvate + CoA + NAD+ <=> Acetyl-CoA + CO2 + NADH + H+ (R00209, EC 1.2.1.104). Catalysed by pyruvate dehydrogenase E1 component subunit alpha: pdhA; pyruvate dehydrogenase E1 component subunit beta: FEK30_07380; dihydrolipoyl dehydrogenase: lpdA. Alternatively: 2 Reduced ferredoxin + Acetyl-CoA + CO2 + 2 H+ <=> 2 Oxidized ferredoxin + Pyruvate + CoA (R01196, EC 1.2.7.1). Catalysed by pyruvate-ferredoxin/flavodoxin oxidoreductase: nifJ (FEK30_11430). Alternatively: Pyruvate + CoA + Oxidized flavodoxin <=> Acetyl-CoA + CO2 + Reduced flavodoxin (R10866, EC 1.2.8.1). Catalysed by pyruvate-ferredoxin/flavodoxin oxidoreductase: nifJ.
4. Enzyme N6-(dihydrolipoyl)lysine <=> Enzyme N6-(lipoyl)lysine. Enzyme N6-(dihydrolipoyl)lysine + NAD+ <=> Enzyme N6-(lipoyl)lysine + NADH + H+ (R07618, EC 1.8.1.4). Catalysed by dihydrolipoyl dehydrogenase: lpdA.

[Lipoic acid biosynthesis, plants and bacteria, octanoyl-ACP => dihydrolipoyl-E2/H (module M00881, complete in this genome)]
1. Octanoyl-[acp] <=> [Lipoyl-carrier protein E2]-N6-octanoyl-L-lysine. Octanoyl-[acp] + Lipoyl-carrier protein E2 <=> [Lipoyl-carrier protein E2]-N6-octanoyl-L-lysine + Acyl-carrier protein (R12427, EC 2.3.1.181). Catalysed by lipoyl(octanoyl) transferase: lipB (FEK30_05380).
2. [Lipoyl-carrier protein E2]-N6-octanoyl-L-lysine <=> Enzyme N6-(dihydrolipoyl)lysine. [Lipoyl-carrier protein E2]-N6-octanoyl-L-lysine + [Fe-S] cluster scaffold protein carrying a [4Fe-4S]2+ cluster + 2 S-Adenosyl-L-methionine + 2 Reduced [2Fe-2S] ferredoxin + 8 H+ <=> Enzyme N6-(dihydrolipoyl)lysine + [Fe-S] cluster scaffold protein + 2 Hydrogen sulfide + 4 Fe2+ + 2 L-Methionine + 2 5'-Deoxyadenosine + 2 Oxidized [2Fe-2S] ferredoxin (R12423, EC 2.8.1.8). Catalysed by lipoyl synthase: lipA (FEK30_08050), lipA (FEK30_12185).
3. From the substrate of step 1: Octanoyl-[acp] <=> [Glycine cleavage system H]-N6-octanoyl-L-lysine. Octanoyl-[acp] + Glycine cleavage system H <=> [Glycine cleavage system H]-N6-octanoyl-L-lysine + Acyl-carrier protein (R12428, EC 2.3.1.181). Catalysed by lipoyl(octanoyl) transferase: lipB.
4. [Glycine cleavage system H]-N6-octanoyl-L-lysine <=> Dihydrolipoylprotein. [Glycine cleavage system H]-N6-octanoyl-L-lysine + [Fe-S] cluster scaffold protein carrying a [4Fe-4S]2+ cluster + 2 S-Adenosyl-L-methionine + 2 Reduced [2Fe-2S] ferredoxin + 8 H+ <=> Dihydrolipoylprotein + [Fe-S] cluster scaffold protein + 2 Hydrogen sulfide + 4 Fe2+ + 2 L-Methionine + 2 5'-Deoxyadenosine + 2 Oxidized [2Fe-2S] ferredoxin (R12424, EC 2.8.1.8). Catalysed by lipoyl synthase: lipA.

[Pentose phosphate pathway, non-oxidative phase, fructose-6P => ribose-5P (module M00007, complete in this genome)]
1. D-Fructose 6-phosphate + D-Glyceraldehyde 3-phosphate <=> D-Erythrose 4-phosphate + D-Xylulose 5-phosphate (R01067, EC 2.2.1.1). Catalysed by transketolase: tkt (FEK30_09255).
2. D-Erythrose 4-phosphate + D-Fructose 6-phosphate <=> Sedoheptulose 7-phosphate + D-Glyceraldehyde 3-phosphate. Reaction R08575.
3. Sedoheptulose 7-phosphate + D-Glyceraldehyde 3-phosphate <=> D-Ribose 5-phosphate + D-Xylulose 5-phosphate (R01641, EC 2.2.1.1). Catalysed by transketolase: tkt.
4. D-Xylulose 5-phosphate <=> D-Ribulose 5-phosphate. Reaction R01529.
5. D-Ribulose 5-phosphate <=> D-Ribose 5-phosphate. D-Ribose 5-phosphate <=> D-Ribulose 5-phosphate (R01056, EC 5.3.1.6). Catalysed by ribose 5-phosphate isomerase A: rpiA (FEK30_10525).

[Glycogen biosynthesis, glucose-1P => glycogen/starch (module M00854, complete in this genome)]
1. D-Glucose 1-phosphate <=> UDP-glucose. Reaction R00289.
2. UDP-glucose <=> Amylose. Reaction R00292.
3. From the substrate of step 1: D-Glucose 1-phosphate <=> ADP-glucose. ATP + D-Glucose 1-phosphate <=> Diphosphate + ADP-glucose (R00948, EC 2.7.7.27). Catalysed by glucose-1-phosphate adenylyltransferase: FEK30_04525.
4. ADP-glucose <=> Amylose. ADP-glucose + Amylose <=> ADP + Amylose (R02421, EC 2.4.1.21). Catalysed by starch synthase: glgA (FEK30_11960), glgA (FEK30_14880).
5. Amylose <=> Starch (R02110, EC 2.4.1.18). Catalysed by 1,4-alpha-glucan branching enzyme: glgB (FEK30_13770).

[Ornithine-ammonia cycle (module M00978, complete in this genome)]
1. Ammonia <=> L-Glutamine. Reaction R00253.
2. L-Glutamine <=> Carbamoyl phosphate. 2 ATP + L-Glutamine + HCO3- + H2O <=> 2 ADP + Orthophosphate + L-Glutamate + Carbamoyl phosphate (R00575, EC 6.3.5.5). Catalysed by carbamoyl-phosphate synthase large subunit: carB (FEK30_02060); carbamoyl-phosphate synthase small subunit: carA (FEK30_02145).
3. Carbamoyl phosphate <=> L-Citrulline. Carbamoyl phosphate + L-Ornithine <=> Orthophosphate + L-Citrulline (R01398, EC 2.1.3.3). Catalysed by ornithine carbamoyltransferase: argF (FEK30_07480).
4. L-Citrulline <=> N-(L-Arginino)succinate. Reaction R01954.
5. N-(L-Arginino)succinate <=> L-Arginine. N-(L-Arginino)succinate <=> Fumarate + L-Arginine (R01086, EC 4.3.2.1). Catalysed by argininosuccinate lyase: argH (FEK30_02055).
6. L-Arginine <=> CO2 + Ammonia. Reaction R13308.

[Cysteine biosynthesis, serine => cysteine (module M00021, complete in this genome)]
1. L-Serine <=> O-Acetyl-L-serine. L-Serine + Acetyl-CoA <=> O-Acetyl-L-serine + CoA (R00586, EC 2.3.1.30). Catalysed by serine O-acetyltransferase: cysE (FEK30_12570).
2. O-Acetyl-L-serine + Hydrogen sulfide <=> L-Cysteine. O-Acetyl-L-serine + Hydrogen sulfide <=> L-Cysteine + Acetate (R00897, EC 2.5.1.47). Catalysed by cysteine synthase: cysK (FEK30_05310).

[Proline biosynthesis, glutamate => proline (module M00015, complete in this genome)]
1. L-Glutamate <=> L-Glutamyl 5-phosphate. ATP + L-Glutamate <=> ADP + L-Glutamyl 5-phosphate (R00239, EC 2.7.2.11). Catalysed by glutamate 5-kinase: proB (FEK30_13360).
2. L-Glutamyl 5-phosphate <=> L-Glutamate 5-semialdehyde. Reaction R03313.
3. L-Glutamate 5-semialdehyde <=> (S)-1-Pyrroline-5-carboxylate. L-Glutamate 5-semialdehyde <=> (S)-1-Pyrroline-5-carboxylate + H2O (R03314). Non-enzymatic.
4. (S)-1-Pyrroline-5-carboxylate <=> L-Proline. L-Proline + NADP+ <=> (S)-1-Pyrroline-5-carboxylate + NADPH + H+ (R01251, EC 1.5.1.2). Catalysed by pyrroline-5-carboxylate reductase: proC (FEK30_13930).

[Proline degradation, proline => glutamate (module M00970, complete in this genome)]
1. L-Proline <=> (S)-1-Pyrroline-5-carboxylate. L-Proline + Quinone <=> (S)-1-Pyrroline-5-carboxylate + Hydroquinone (R01253, EC 1.5.5.2). Catalysed by RHH-type transcriptional regulator, proline utilization regulon repressor / proline dehydrogenase / delta 1-pyrroline-5-carboxylate dehydrogenase: pruA (FEK30_09005).
2. (S)-1-Pyrroline-5-carboxylate <=> L-Glutamate 5-semialdehyde. L-Glutamate 5-semialdehyde <=> (S)-1-Pyrroline-5-carboxylate + H2O (R03314). Non-enzymatic.
